Phenylalanine, tyrosine and tryptophan biosynthesis - Enterobacter cloacae ECNIH4
KEGG pathway ecln00400
Organism: Enterobacter cloacae ECNIH4 (Prokaryotes > Bacteria > Enterobacteria > Enterobacter)
Derived from the reference map by orthology, which does not show that the pathway is active here.
Class: Metabolism > Amino acid metabolism

Shikimate pathway, phosphoenolpyruvate + erythrose-4P => chorismate (module M00022, complete in this genome):
1. Phosphoenolpyruvate + D-Erythrose 4-phosphate => 2-Dehydro-3-deoxy-D-arabino-heptonate 7-phosphate. Phosphoenolpyruvate + D-Erythrose 4-phosphate + H2O <=> 2-Dehydro-3-deoxy-D-arabino-heptonate 7-phosphate + Orthophosphate (R01826, EC 2.5.1.54). Catalysed by 3-deoxy-7-phosphoheptulonate synthase: ECNIH4_15930, ECNIH4_05900, ECNIH4_13390.
2. 2-Dehydro-3-deoxy-D-arabino-heptonate 7-phosphate => 3-Dehydroquinate. 2-Dehydro-3-deoxy-D-arabino-heptonate 7-phosphate <=> 3-Dehydroquinate + Orthophosphate (R03083, EC 4.2.3.4). Catalysed by 3-dehydroquinate synthase: aroB (ECNIH4_01955).
3. 3-Dehydroquinate <=> 3-Dehydroshikimate. 3-Dehydroquinate <=> 3-Dehydroshikimate + H2O (R03084, EC 4.2.1.10). Catalysed by 3-dehydroquinate dehydratase II: ECNIH4_02625.
4. 3-Dehydroshikimate <=> Shikimate. Shikimate + NADP+ <=> 3-Dehydroshikimate + NADPH + H+ (R02413, EC 1.1.1.25). Catalysed by shikimate dehydrogenase: ECNIH4_02470.
5. Shikimate => Shikimate 3-phosphate. ATP + Shikimate <=> ADP + Shikimate 3-phosphate (R02412, EC 2.7.1.71). Catalysed by shikimate kinase: ECNIH4_17825, aroK (ECNIH4_01950).
6. Shikimate 3-phosphate <=> 5-O-(1-Carboxyvinyl)-3-phosphoshikimate. Phosphoenolpyruvate + Shikimate 3-phosphate <=> Orthophosphate + 5-O-(1-Carboxyvinyl)-3-phosphoshikimate (R03460, EC 2.5.1.19). Catalysed by 3-phosphoshikimate 1-carboxyvinyltransferase: ECNIH4_15010.
7. 5-O-(1-Carboxyvinyl)-3-phosphoshikimate => Chorismate. 5-O-(1-Carboxyvinyl)-3-phosphoshikimate <=> Chorismate + Orthophosphate (R01714, EC 4.2.3.5). Catalysed by chorismate synthase: ECNIH4_06925.

Tryptophan biosynthesis, chorismate => tryptophan (module M00023, complete in this genome):
1. Chorismate => Anthranilate. Chorismate + Ammonia <=> Anthranilate + Pyruvate + H2O (R00985, EC 4.1.3.27). Catalysed by anthranilate synthase component I: ECNIH4_10530; anthranilate synthase/phosphoribosyltransferase: ECNIH4_10525. Alternatively: Chorismate + L-Glutamine <=> Anthranilate + Pyruvate + L-Glutamate (R00986, EC 4.1.3.27). Catalysed by anthranilate synthase component I: ECNIH4_10530; anthranilate synthase/phosphoribosyltransferase: ECNIH4_10525.
2. Anthranilate <=> N-(5-Phospho-D-ribosyl)anthranilate. N-(5-Phospho-D-ribosyl)anthranilate + Diphosphate <=> Anthranilate + 5-Phospho-alpha-D-ribose 1-diphosphate (R01073, EC 2.4.2.18). Catalysed by anthranilate synthase/phosphoribosyltransferase: ECNIH4_10525.
3. N-(5-Phospho-D-ribosyl)anthranilate <=> 1-(2-Carboxyphenylamino)-1-deoxy-D-ribulose 5-phosphate (R03509, EC 5.3.1.24). Catalysed by indole-3-glycerol phosphate synthase / phosphoribosylanthranilate isomerase: ECNIH4_10520.
4. 1-(2-Carboxyphenylamino)-1-deoxy-D-ribulose 5-phosphate <=> Indoleglycerol phosphate. 1-(2-Carboxyphenylamino)-1-deoxy-D-ribulose 5-phosphate <=> Indoleglycerol phosphate + CO2 + H2O (R03508, EC 4.1.1.48). Catalysed by indole-3-glycerol phosphate synthase / phosphoribosylanthranilate isomerase: ECNIH4_10520.
5. Indoleglycerol phosphate <=> L-Tryptophan. L-Serine + Indoleglycerol phosphate <=> L-Tryptophan + D-Glyceraldehyde 3-phosphate + H2O (R02722, EC 4.2.1.20). Catalysed by tryptophan synthase alpha chain: ECNIH4_10510; tryptophan synthase beta chain: ECNIH4_10515.

Phenylalanine biosynthesis, chorismate => phenylpyruvate => phenylalanine (module M00024, complete in this genome):
1. Chorismate <=> Prephenate (R01715, EC 5.4.99.5). Catalysed by chorismate mutase / prephenate dehydratase: pheA (ECNIH4_05915); chorismate mutase / prephenate dehydrogenase: tyrA (ECNIH4_05905).
2. Prephenate => Phenylpyruvate. Prephenate <=> Phenylpyruvate + H2O + CO2 (R01373, EC 4.2.1.51). Catalysed by chorismate mutase / prephenate dehydratase: pheA.
3. Phenylpyruvate <=> L-Phenylalanine. L-Phenylalanine + 2-Oxoglutarate <=> Phenylpyruvate + L-Glutamate (R00694, EC 2.6.1.1, 2.6.1.57, 2.6.1.9). Catalysed by aspartate aminotransferase: ECNIH4_14915; histidinol-phosphate aminotransferase: ECNIH4_08140; aromatic-amino-acid transaminase: ECNIH4_21255.

Tyrosine biosynthesis, chorismate => HPP => tyrosine (module M00025, complete in this genome):
1. Chorismate <=> Prephenate. Reaction R01715 (pheA, tyrA), as in step 1 of module M00024.
2. Prephenate <=> 3-(4-Hydroxyphenyl)pyruvate. Prephenate + NAD+ <=> 3-(4-Hydroxyphenyl)pyruvate + CO2 + NADH + H+ (R01728, EC 1.3.1.12). Catalysed by chorismate mutase / prephenate dehydrogenase: tyrA.
3. 3-(4-Hydroxyphenyl)pyruvate <=> L-Tyrosine. L-Tyrosine + 2-Oxoglutarate <=> 3-(4-Hydroxyphenyl)pyruvate + L-Glutamate (R00734, EC 2.6.1.1, 2.6.1.57, 2.6.1.9). Catalysed by aspartate aminotransferase: ECNIH4_14915; histidinol-phosphate aminotransferase: ECNIH4_08140; aromatic-amino-acid transaminase: ECNIH4_21255.

Further reactions:
Prephenate => L-Arogenate. Oxaloacetate + L-Arogenate <=> L-Aspartate + Prephenate (R01731, EC 2.6.1.57). Catalysed by aromatic-amino-acid transaminase: ECNIH4_21255.
L-Arogenate => L-Phenylalanine. L-Arogenate <=> L-Phenylalanine + H2O + CO2 (R00691, EC 4.2.1.51). Catalysed by chorismate mutase / prephenate dehydratase: pheA.
Shikimate <=> 3-Dehydroshikimate. Shikimate + PQQ <=> 3-Dehydroshikimate + PQQH2 (R02415, EC 1.1.5.8). Catalysed by quinate dehydrogenase (quinone): ECNIH4_12015.
Indoleglycerol phosphate <=> Indole. Indoleglycerol phosphate <=> Indole + D-Glyceraldehyde 3-phosphate (R02340, EC 4.2.1.20). Catalysed by tryptophan synthase alpha chain: ECNIH4_10510; tryptophan synthase beta chain: ECNIH4_10515.
Indole => L-Tryptophan. L-Serine + Indole <=> L-Tryptophan + H2O (R00674, EC 4.2.1.20). Catalysed by tryptophan synthase alpha chain: ECNIH4_10510; tryptophan synthase beta chain: ECNIH4_10515.
Quinate <=> 3-Dehydroquinate. Quinate + PQQ <=> PQQH2 + 3-Dehydroquinate (R01873, EC 1.1.5.8). Catalysed by quinate dehydrogenase (quinone): ECNIH4_12015.

Modules complete in this genome:
Shikimate pathway, phosphoenolpyruvate + erythrose-4P => chorismate (M00022)
Tryptophan biosynthesis, chorismate => tryptophan (M00023)
Phenylalanine biosynthesis, chorismate => phenylpyruvate => phenylalanine (M00024)
Tyrosine biosynthesis, chorismate => HPP => tyrosine (M00025)
